Cardiolipin Biosynthesis CL(14:1(11Z)/14:1(11Z)/16:0/20:0) (SMP0008535, PW009393)

Organism: Saccharomyces cerevisiae
Category: Metabolite Pathway / Metabolic

Description
The biosynthesis of cardiolipin (CL) begins in the endoplasmic reticulum. Glycerone phosphate interacts with an NADPH resulting in the release of NADP and glycerol 3-phosphate. Glycerol 3-phosphate reacts with glycerol-3-phosphate O-acyltransferase resulting in the release of 1-acyl-sn-glycerol 3-phosphate (lysophosphatidic acid or LysoPA). The resulting compound reacts with an acyl-CoA via lysophosphatidate acyltransferase, resulting in the release of a phosphatidic acid (PA or 1,2-diacyl-sn-glycerol 3-phosphate). Phosphatidic acid is transported to the mitochondrial outer membrane. Once in, it gets transported into the mitochondrial inner membrane. The phosphatidic acid reacts with cytidine triphosphate through a phosphatidate cytidyltransferase resulting in the release of a CDP-diacylglycerol (CDP-DG). The resulting compound reacts with a glycerol 3-phosphate through a CDP-diacylglycerol-glycerol-3-phosphate 3-phosphatidyltransferase resulting in the release of cytidine monophosphate and phosphatidylglycerophosphate (PGP). PGP reacts with phosphatidylglycerophosphatase GEP4 resulting in the release of phosphatidylglycerol (PG). PG reacts with a CDP-DG through a cardiolipin synthase resulting in the release of CL and cytidine monophosphate. Cardiolipin remodelling begins with the removal of an acyl chain to form 1-monolysocardiolipin (1-MLCL) via the lipase Cld1p. This is followed by the enzyme Taz1p transferring an acyl chain from a phospholipid (e.g. phosphatidylcholine) to reform cardiolipin.

Steps
1. Hydrogen Ion + Glycerone phosphate + NADPH => NADP + Glycerol 3-phosphate
2. (2E)-Hexadecenoyl-CoA + Glycerol 3-phosphate => Coenzyme A + 1-palmitoylglycerol 3-phosphate; catalyst: Glycerol-3-phosphate O-acyltransferase (GPT2, SCT1)
3. Palmityl-CoA + 1-palmitoylglycerol 3-phosphate => Coenzyme A + PA(14:1(11Z)/14:1(11Z)); catalyst: oleoyl-CoA: lysophosphatidate acyltransferase (LOA1, ALE1, TGL4, SLC1, TGL5)
4. Transport: PA(14:1(11Z)/14:1(11Z)) [Mitochondrial Outer Membrane] => PA(14:1(11Z)/14:1(11Z)) [Inner Membrane]; transporter: Ups1/Mdm35p heterodimer (UPS1, MDM35)
5. Transport: PA(14:1(11Z)/14:1(11Z)) [Endoplasmic Reticulum] => PA(14:1(11Z)/14:1(11Z)) [Mitochondrial Outer Membrane]; transporter: ERMES COMPLEX (MMM1, MDM12, MDM10, MDM34)
6. Cytidine triphosphate + PA(14:1(11Z)/14:1(11Z)) + Hydrogen Ion => Pyrophosphate + CDP-DG(14:1(11Z)/14:1(11Z)); catalyst: Phosphatidate cytidylyltransferase (CDS1, TAM41); EC 2.7.7.41
7. CDP-DG(14:1(11Z)/14:1(11Z)) + Glycerol 3-phosphate => Cytidine monophosphate + PGP(16:0/16:0) + Hydrogen Ion; catalyst: CDP-diacylglycerol--glycerol-3-phosphate 3-phosphatidyltransferase (PGS1); EC 2.7.8.5
8. Water + PGP(16:0/16:0) => PG(16:0/16:0) + Phosphate; catalyst: Phosphatidylglycerophosphatase GEP4, mitochondrial (GEP4); EC 3.1.3.27
9. PG(16:0/16:0) + CDP-DG(16:0/20:0) => Cytidine monophosphate + Hydrogen Ion + CL(14:1(11Z)/14:1(11Z)/16:0/20:0); catalyst: Cardiolipin synthase (CMP-forming) (CRD1); EC 2.7.8.41
10. CL(14:1(11Z)/14:1(11Z)/16:0/20:0) => CL(14:1(11Z)/14:1(11Z)/16:0/20:0) (the change is not specified)
11. CL(14:1(11Z)/14:1(11Z)/16:0/20:0) => 1-MLCL(0:0/16:0/16:0/16:0); catalyst: lipase Cldp1 (CENPK1137D_3078)
12. 1-MLCL(0:0/16:0/16:0/16:0) => 2-MLCL(16:0/16:0/16:0/0:0)
13. 2-MLCL(16:0/16:0/16:0/0:0) => 2-MLCL(16:0/16:0/16:0/0:0) (the change is not specified)
14. 2-MLCL(16:0/16:0/16:0/0:0) => CL(14:1(11Z)/14:1(11Z)/16:0/20:0); catalyst: transacylase Taz1p (CENPK1137D_1833)

Proteins
Glycerol-3-phosphate O-acyltransferase 2 (GPT2, P36148); Glycerol-3-phosphate O-acyltransferase 1 (SCT1, P32784); acyl-CoA:lyso-phospholipid acyltransferase (ALE1, Q08548); Probable 1-acyl-sn-glycerol-3-phosphate acyltransferase (SLC1, P33333); Lipase 4 (TGL4, P36165); Lysophosphatidic acid:oleoyl-CoA acyltransferase 1 (LOA1, Q06508); Lipase 5 (TGL5, Q12043); CDP-diacylglycerol--glycerol-3-phosphate 3-phosphatidyltransferase (PGS1, P25578); Phosphatidate cytidylyltransferase, mitochondrial (TAM41, P53230); Phosphatidylglycerophosphatase GEP4, mitochondrial (GEP4, P38812); Protein UPS1, mitochondrial (UPS1, Q05776); Mitochondrial distribution and morphology protein 34 (MDM34, P53083); Phosphatidate cytidylyltransferase (CDS1, P38221); Mitochondrial distribution and morphology protein 35 (MDM35, O60200); Maintenance of mitochondrial morphology protein 1 (MMM1, P41800); Mitochondrial distribution and morphology protein 10 (MDM10, P18409); Mitochondrial distribution and morphology protein 12 (MDM12, Q92328); Cardiolipin synthase (CMP-forming) (CRD1, Q07560); lipase Cldp1 (CENPK1137D_3078, N1P9W4); transacylase Taz1p (CENPK1137D_1833, N1NWI7)

Metabolites
(2E)-Hexadecenoyl-CoA; 1-MLCL(0:0/16:0/16:0/16:0); 1-palmitoylglycerol 3-phosphate; 2-MLCL(16:0/16:0/16:0/0:0); CDP-DG(14:1(11Z)/14:1(11Z)); CDP-DG(16:0/20:0); CL(14:1(11Z)/14:1(11Z)/16:0/20:0); Coenzyme A; Cytidine monophosphate; Cytidine triphosphate; Glycerol 3-phosphate; Glycerone phosphate; Hydrogen Ion; NADP; NADPH; PA(14:1(11Z)/14:1(11Z)); PG(16:0/16:0); PGP(16:0/16:0); Palmityl-CoA; Phosphate; Pyrophosphate; Water

References
PMID 8196651, PMID 7961476, PMID 15210723, PMID 7476212, PMID 8789261, PMID 9169874, PMID 11544256, PMID 8196765, PMID 24374639, PMID 7608137, PMID 1332308, PMID 8972579, PMID 8203164